Path2Models BMID000000141454: Pyruvate metabolism
Organism: Kitasatospora setae (strain ATCC 33774 / DSM 43861 / JCM 3304 / KCC A-0304 / NBRC 14216 / KM-6054)
40 reactions and 94 genes.
The model assigns no subsystems; reactions are grouped by the KEGG pathway of their KEGG reaction, so a group may be only a fragment of its pathway. Arrows are two-way because the pipeline did not curate directions.

1. Acetyl-CoA:acetyl-CoA C-acetyltransferase (MNXR341_i), EC 2.3.1.16, 2.3.1.9
   CoA + acetoacetyl-CoA(4-) <-> 2 acetyl-CoA(4-)  (intracellular)
   Genes: KSE_18900 or KSE_47240 or KSE_50380
   KEGG R00238

2. acetyl-CoA:enzyme N6-(dihydrolipoyl)lysine S-acetyltransferase (MNXR15075_i), EC 2.3.1.12
   dihydrolipoylprotein + acetyl-CoA(4-) <-> CoA + [Dihydrolipoyllysine-residue acetyltransferase] S-acetyldihydrolipoyllysine  (intracellular)
   Genes: KSE_38650 or KSE_39730 or KSE_10310 or KSE_22160 or KSE_24830 or KSE_29880 or KSE_38660 or KSE_38670 or KSE_39710 or KSE_39720 or KSE_61140 or KSE_65050 or KSE_65060 or KSE_67310 or KSE_67320
   KEGG R02569

3. R03270 (MNXR59470_i), EC 1.2.4.1
   H(+) + [Dihydrolipoyllysine-residue acetyltransferase] S-acetyldihydrolipoyllysine + Thiamine diphosphate <-> 2-Hydroxyethyl-ThPP + Enzyme N6-(lipoyl)lysine  (intracellular)
   Genes: KSE_24830 or KSE_38660 or KSE_38670 or KSE_39710 or KSE_39720 or KSE_65050 or KSE_65060 or KSE_67310 or KSE_67320 or KSE_10310 or KSE_22160 or KSE_29880 or KSE_38650 or KSE_39730 or KSE_61140
   KEGG R03270

4. pyruvate:thiamin diphosphate acetaldehydetransferase (decarboxylating) (MNXR59103_i), EC 1.2.4.1, 2.2.1.6, 4.1.1.1
   H(+) + H(+) + pyruvate + Thiamine diphosphate <-> CO(2) + 2-Hydroxyethyl-ThPP  (intracellular)
   Genes: KSE_24830 or KSE_38660 or KSE_38670 or KSE_39710 or KSE_39720 or KSE_65050 or KSE_65060 or KSE_67310 or KSE_67320 or KSE_51180 or KSE_51190 or KSE_10310 or KSE_22160 or KSE_29880 or KSE_38650 or KSE_39730 or KSE_61140 or MetaCyc_GJFD_2463_MONOMER or MetaCyc_GJFD_4270_MONOMER
   KEGG R00014

5. GTP:oxaloacetate carboxy-lyase (adding GTP;phosphoenolpyruvate-forming) (MNXR55831_i), EC 4.1.1.32
   H(+) + oxaloacetate + GTP <-> CO(2) + GDP(2-) + phosphoenolpyruvate  (intracellular)
   Genes: KSE_47630 or KSE_46510 or MetaCyc_GJFD_4653_MONOMER
   KEGG R00431

6. ITP:oxaloacetate carboxy-lyase (adding ITP; phosphoenolpyruvate-forming) (MNXR57656_i), EC 4.1.1.32, 4.1.1.49
   H(+) + CO(2) + phosphoenolpyruvate + IDP <-> ITP(3-) + oxaloacetate  (intracellular)
   Genes: KSE_47630 or KSE_46510
   KEGG R00726

7. (S)-malate:NAD+ oxidoreductase (MNXR3464_i), EC 1.1.1.299, 1.1.1.37, 1.1.1.38
   H(+) + NADH(2-) + oxaloacetate <-> NAD(+) + (S)-malate  (intracellular)
   Genes: KSE_30550
   KEGG R00342

8. (S)-malate hydro-lyase (fumarate-forming) (MNXR2338_i), EC 4.2.1.2
   H2O + fumarate(2-) <-> (S)-malate  (intracellular)
   Genes: KSE_47800 or KSE_61850 or MetaCyc_GJFD_4782_MONOMER or MetaCyc_GJFD_6193_MONOMER
   KEGG R01082

9. (S)-malate:NAD+ oxidoreductase (decarboxylating) (MNXR3470_i), EC 1.1.1.38, 1.1.1.39, 1.1.1.40, 4.1.1.3
   NAD(+) + (S)-malate <-> NADH(2-) + CO(2) + pyruvate  (intracellular)
   Genes: KSE_28810 or KSE_49570 or MetaCyc_GJFD_1543_MONOMER or MetaCyc_GJFD_2875_MONOMER or MetaCyc_GJFD_3053_MONOMER or MetaCyc_GJFD_4958_MONOMER
   KEGG R00214

10. phosphate:oxaloacetate carboxy-lyase (adding phosphate;phosphoenolpyruvate-forming) (MNXR4381_i), EC 4.1.1.31
   H(+) + oxaloacetate + phosphate <-> CO(2) + H2O + phosphoenolpyruvate  (intracellular)
   Genes: KSE_46510 or KSE_47630
   KEGG R00345

11. pyruvate:ubiquinone oxidoreductase (MNXR35807_i), EC 1.2.5.1
   H2O + pyruvate + Ubiquinone <-> CO(2) + acetate + Ubiquinol  (intracellular)
   Genes: KSE_42740
   KEGG R03145

12. ATP:acetate phosphotransferase (MNXR390_i), EC 2.7.2.1, 2.7.2.15
   acetyl phosphate(2-) + ADP <-> acetate + ATP  (intracellular)
   Genes: KSE_50630 or MetaCyc_GJFD_5065_MONOMER
   KEGG R00315

13. ATP:acetate adenylyltransferase (MNXR56306_i), EC 6.2.1.1
   H(+) + acetate + ATP <-> diphosphate(3-) + acetyl AMP  (intracellular)
   Genes: KSE_35980 or KSE_65420
   KEGG R00316

14. acetyl adenylate:CoA acetyltransferase (MNXR56276_i), EC 6.2.1.1
   H(+) + AMP + acetyl-CoA(4-) <-> CoA + acetyl AMP  (intracellular)
   Genes: KSE_35980 or KSE_65420
   KEGG R00236

15. ATP:pyruvate,phosphate phosphotransferase (MNXR4389_i), EC 2.7.9.1
   pyruvate + ATP + phosphate <-> H(+) + diphosphate(3-) + AMP + phosphoenolpyruvate  (intracellular)
   Genes: KSE_25300 or MetaCyc_GJFD_2512_MONOMER
   KEGG R00206

16. ATP:pyruvate 2-O-phosphotransferase (MNXR4545_i), EC 2.7.1.40
   pyruvate + ATP <-> H(+) + ADP + phosphoenolpyruvate  (intracellular)
   Genes: KSE_20360 or KSE_50620 or KSE_26170 or KSE_41990 or MetaCyc_GJFD_2023_MONOMER or MetaCyc_GJFD_5064_MONOMER
   KEGG R00200

17. NTP:pyruvate O2-phosphotransferase (MNXR15015_i), EC 2.7.1.40
   pyruvate + ribonucleoside triphosphate <-> ribonucleoside diphosphate + phosphoenolpyruvate  (intracellular)
   Genes: KSE_20360 or KSE_50620
   KEGG R02320

18. ATP:oxaloacetate carboxy-lyase (transphosphorylating;phosphoenolpyruvate-forming) (MNXR4383_i), EC 4.1.1.49
   CO(2) + ADP + phosphoenolpyruvate <-> ATP + oxaloacetate  (intracellular)
   Genes: KSE_46510 or KSE_47630 or MetaCyc_GJFD_4653_MONOMER
   KEGG R00341

19. (S)-malate:NADP+ oxidoreductase (MNXR3468_i), EC 1.1.1.299, 1.1.1.82
   H(+) + oxaloacetate + NADPH <-> NADP(+) + (S)-malate  (intracellular)
   Genes: KSE_30550 or MetaCyc_GJFD_1543_MONOMER or MetaCyc_GJFD_2875_MONOMER or MetaCyc_GJFD_3053_MONOMER or MetaCyc_GJFD_4958_MONOMER
   KEGG R00343

20. acetyl-CoA:glyoxylate C-acetyltransferase (thioester-hydrolysing, carboxymethyl-forming) (MNXR3388_i), EC 2.3.3.9, 4.1.3.2
   H2O + acetyl-CoA(4-) + glyoxylate <-> H(+) + CoA + (S)-malate  (intracellular)
   Genes: KSE_63290 or MetaCyc_GJFD_6330_MONOMER
   KEGG R00472

21. (S)-Malate:NADP+ oxidoreductase(oxaloacetate-decarboxylating) (MNXR3471_i), EC 1.1.1.38, 1.1.1.39, 1.1.1.40, 4.1.1.3
   CO(2) + pyruvate + NADPH <-> NADP(+) + (S)-malate  (intracellular)
   Genes: MetaCyc_GJFD_1543_MONOMER or MetaCyc_GJFD_2875_MONOMER or MetaCyc_GJFD_3053_MONOMER or MetaCyc_GJFD_4958_MONOMER
   KEGG R00216

22. Acetaldehyde:NADP+ oxidoreductase (MNXR658_i), EC 1.2.1.3, 1.2.1.4, 1.2.1.5
   H2O + NADP(+) + acetaldehyde <-> 2 H(+) + acetate + NADPH  (intracellular)
   Genes: MetaCyc_GJFD_2354_MONOMER
   KEGG R00711

23. Acetyl phosphate phosphohydrolase (MNXR461_i), EC 3.6.1.7
   H2O + acetyl phosphate(2-) <-> H(+) + acetate + phosphate  (intracellular)
   Genes: KSE_02550 or KSE_51720
   KEGG R00317

24. diphosphate:acetate phosphotransferase (MNXR8294_i), EC 2.7.2.12
   acetyl phosphate(2-) + phosphate <-> diphosphate(3-) + acetate  (intracellular)
   Genes: KSE_50630
   KEGG R00320

25. Acetate:CoA ligase (ADP-forming) (MNXR9724_i), EC 6.2.1.13
   CoA + acetate + ATP <-> acetyl-CoA(4-) + ADP + phosphate  (intracellular)
   Genes: KSE_35980 or KSE_65420
   KEGG R00229

26. acetyl-CoA:3-methyl-2-oxobutanoate C-acetyltransferase (thioester-hydrolysing, carboxymethyl-forming) (MNXR3135_i), EC 2.3.3.13, 4.1.3.12
   H2O + acetyl-CoA(4-) + 3-methyl-2-oxobutanoate <-> H(+) + CoA + (2S)-2-isopropylmalate(2-)  (intracellular)
   Genes: KSE_25470 or KSE_51270 or MetaCyc_GJFD_2529_MONOMER or MetaCyc_GJFD_5130_MONOMER
   KEGG R01213

27. acetaldehyde:NAD+ oxidoreductase (CoA-acetylating) (MNXR353_i), EC 1.2.1.10
   H(+) + NADH(2-) + acetyl-CoA(4-) <-> CoA + acetaldehyde + NAD(+)  (intracellular)
   Genes: KSE_23720 or KSE_27680 or MetaCyc_GJFD_401_MONOMER or MetaCyc_GJFD_877_MONOMER or MetaCyc_GJFD_1337_MONOMER or MetaCyc_GJFD_2027_MONOMER or MetaCyc_GJFD_2354_MONOMER or MetaCyc_GJFD_2758_MONOMER or MetaCyc_GJFD_3008_MONOMER or MetaCyc_GJFD_3009_MONOMER or MetaCyc_GJFD_5272_MONOMER or MetaCyc_GJFD_5278_MONOMER or MetaCyc_GJFD_5304_MONOMER or MetaCyc_GJFD_6686_MONOMER
   KEGG R00228

28. Acetaldehyde:NAD+ oxidoreductase (MNXR657_i), EC 1.17.1.4, 1.2.1.18, 1.2.1.19, 1.2.1.21, 1.2.1.22, 1.2.1.24, 1.2.1.28, 1.2.1.3, 1.2.1.31, 1.2.1.32, 1.2.1.36, 1.2.1.39, 1.2.1.41, 1.2.1.46, 1.2.1.47, 1.2.1.48, 1.2.1.5, 1.2.1.69, 1.2.1.8, 1.5.1.12
   H2O + acetaldehyde + NAD(+) <-> 2 H(+) + NADH(2-) + acetate  (intracellular)
   Genes: MetaCyc_GJFD_401_MONOMER or MetaCyc_GJFD_877_MONOMER or MetaCyc_GJFD_1337_MONOMER or MetaCyc_GJFD_2027_MONOMER or MetaCyc_GJFD_2354_MONOMER or MetaCyc_GJFD_2758_MONOMER or MetaCyc_GJFD_3008_MONOMER or MetaCyc_GJFD_3009_MONOMER or MetaCyc_GJFD_5272_MONOMER or MetaCyc_GJFD_5278_MONOMER or MetaCyc_GJFD_5304_MONOMER or MetaCyc_GJFD_6686_MONOMER
   KEGG R00710

29. enzyme N6-(dihydrolipoyl)lysine:NAD+ oxidoreductase (MNXR60456_i), EC 1.8.1.4
   H(+) + NADH(2-) + Enzyme N6-(lipoyl)lysine <-> dihydrolipoylprotein + NAD(+)  (intracellular)
   Genes: KSE_10310 or KSE_22160 or KSE_29880 or KSE_61140 or KSE_22170 or KSE_45310 or KSE_45320 or KSE_49630 or KSE_24830 or KSE_38650 or KSE_38660 or KSE_38670 or KSE_39710 or KSE_39720 or KSE_39730 or KSE_65050 or KSE_65060 or KSE_67310 or KSE_67320
   KEGG R07618

30. (R)-Lactate:NAD+ oxidoreductase (MNXR3212_i), EC 1.1.1.28
   H(+) + NADH(2-) + pyruvate <-> (R)-lactate + NAD(+)  (intracellular)
   Genes: KSE_08500 or MetaCyc_GJFD_835_MONOMER
   KEGG R00704

31. (S)-Lactate:NAD+ oxidoreductase (MNXR3215_i), EC 1.1.1.27
   H(+) + NADH(2-) + pyruvate <-> (S)-lactate + NAD(+)  (intracellular)
   Genes: MetaCyc_GJFD_1543_MONOMER
   KEGG R00703

32. (S)-lactaldehyde:NAD+ oxidoreductase (MNXR3204_i), EC 1.2.1.-, 1.2.1.21, 1.2.1.22
   H2O + (S)-lactaldehyde + NAD(+) <-> 2 H(+) + NADH(2-) + (S)-lactate  (intracellular)
   KEGG R01446

33. acetyl-CoA:phosphate acetyltransferase (MNXR4502_i), EC 2.3.1.8
   CoA + acetyl phosphate(2-) <-> acetyl-CoA(4-) + phosphate  (intracellular)
   Genes: KSE_50640 or MetaCyc_GJFD_5066_MONOMER
   KEGG R00230

34. Acetyl-CoA:formate C-acetyltransferase (MNXR4175_i), EC 1.97.1.4, 2.3.1.54
   CoA + pyruvate <-> acetyl-CoA(4-) + formate  (intracellular)
   Genes: KSE_27690 or KSE_10310 or KSE_22160 or KSE_24830 or KSE_29880 or KSE_38650 or KSE_38660 or KSE_38670 or KSE_39710 or KSE_39720 or KSE_39730 or KSE_61140 or KSE_65050 or KSE_65060 or KSE_67310 or KSE_67320 or MetaCyc_GJFD_2759_MONOMER
   KEGG R00212

35. Acetyl-CoA:carbon-dioxide ligase (ADP-forming) (MNXR358_i), EC 6.4.1.2
   H(+) + malonyl-CoA(5-) + ADP + phosphate <-> acetyl-CoA(4-) + ATP + bicarbonate  (intracellular)
   Genes: KSE_65020 or KSE_72490 or KSE_72500 or KSE_72510 or KSE_26830 or KSE_29850
   KEGG R00742

36. pyruvate:ferredoxin 2-oxidoreductase (CoA-acetylating) (MNXR56605_i), EC 1.2.7.-, 1.2.7.1
   H(+) + CO(2) + reduced ferredoxin + acetyl-CoA(4-) <-> CoA + oxidized ferredoxin + pyruvate  (intracellular)
   Genes: KSE_10310 or KSE_22160 or KSE_24830 or KSE_27690 or KSE_29880 or KSE_38650 or KSE_38660 or KSE_38670 or KSE_39710 or KSE_39720 or KSE_39730 or KSE_61140 or KSE_65050 or KSE_65060 or KSE_67310 or KSE_67320
   KEGG R01196

37. ATP:pyruvate,water phosphotransferase (MNXR4414_i), EC 2.7.9.2
   H2O + pyruvate + ATP <-> 2 H(+) + AMP + phosphoenolpyruvate + phosphate  (intracellular)
   Genes: KSE_20360 or KSE_50620 or MetaCyc_GJFD_2512_MONOMER
   KEGG R00199

38. diphosphate:oxaloacetate carboxy-lyase (transphosphorylating;phosphoenolpyruvate-forming) (MNXR6073_i), EC 4.1.1.38
   CO(2) + phosphoenolpyruvate + phosphate <-> diphosphate(3-) + oxaloacetate  (intracellular)
   Genes: MetaCyc_GJFD_4653_MONOMER
   KEGG R00346

39. acetyl-CoA:2-oxoglutarate C-acetyltransferase (thioester-hydrolysing, carboxymethyl forming) (MNXR2925_i), EC 2.3.3.14, 4.1.3.21
   H2O + 2-oxoglutarate + acetyl-CoA(4-) <-> H(+) + (2R)-homocitrate + CoA  (intracellular)
   Genes: MetaCyc_GJFD_5130_MONOMER
   KEGG R00271

40. Succinate:ubiquinone oxidoreductase (MNXR35686_i), EC 1.3.5.1
   succinate(2-) + Ubiquinone <-> Ubiquinol + fumarate(2-)  (intracellular)
   Genes: KSE_30390 or KSE_30400 or KSE_30410 or KSE_30420 or KSE_71970 or KSE_71980 or KSE_71990
   KEGG R02164